succinate fermentation to butanoate in an organism or community that the file does not name
Subsystem of Mada106 (Talon-Jost/SynCom), a genome-scale metabolic model of an organism or community that the file does not name. It holds 7 reactions and 9 genes.

reaction | equation | compartment | EC | gene rule | PMID
Butyryl-CoA dehydrogenase (Etf complex) | 2 NADH + Crotonyl-CoA + 2 Oxidizedferredoxin => 2 NAD + Butyryl-CoA + 2 Reducedferredoxin | cytosol | 1.3.1.109 | gnl_DSMZ_unitig_0_quiver_consensus_2143555_2142407 or gnl_DSMZ_unitig_0_quiver_consensus_2304169_2303027 or gnl_DSMZ_unitig_0_quiver_consensus_2328967_2327798 or gnl_DSMZ_unitig_0_quiver_consensus_334719_333613 or gnl_DSMZ_unitig_0_quiver_consensus_44310_45413 or gnl_DSMZ_unitig_0_quiver_consensus_690165_691319 | -
Butanoyl-CoA:acetate CoA-transferase | Acetate + Butyryl-CoA <=> Acetyl-CoA + Butyrate | cytosol | 2.8.3.1, 2.8.3.8 | gnl_DSMZ_unitig_0_quiver_consensus_2292924_2293712 and gnl_DSMZ_unitig_0_quiver_consensus_2293747_2294373 | -
Acetoacetyl-CoA:acetate CoA-transferase | Acetate + Acetoacetyl-CoA <=> Acetyl-CoA + Acetoacetate | cytosol | 2.8.3.1, 2.8.3.8 | gnl_DSMZ_unitig_0_quiver_consensus_2292924_2293712 and gnl_DSMZ_unitig_0_quiver_consensus_2293747_2294373 | -
3-hydroxy-5-oxohexanoyl-CoA:acetate CoA-transferase | H+ + Acetyl-CoA + 3-Hydroxy-5-oxohexanoate <=> Acetate + 3-Hydroxy-5-oxohexanoyl-CoA | cytosol | 2.8.3.1, 2.8.3.8 | gnl_DSMZ_unitig_0_quiver_consensus_2292924_2293712 and gnl_DSMZ_unitig_0_quiver_consensus_2293747_2294373 | -
Acyl-CoA:acetate CoA-transferase | Acetate + Acyl-CoA => H+ + Acetyl-CoA + Alkanate | cytosol | 2.8.3.1, 2.8.3.8 | gnl_DSMZ_unitig_0_quiver_consensus_2292924_2293712 and gnl_DSMZ_unitig_0_quiver_consensus_2293747_2294373 | -
Acetyl-CoA:hexanoate-CoA transferase | Acetyl-CoA + Hexanoate <=> Acetate + Hexanoyl-CoA | cytosol | 2.8.3.1, 2.8.3.8 | gnl_DSMZ_unitig_0_quiver_consensus_2292924_2293712 and gnl_DSMZ_unitig_0_quiver_consensus_2293747_2294373 | -
RXN-8807 | Acetyl-CoA + Succinate <=> Acetate + Succinyl-CoA | cytosol | 2.8.3.18 | gnl_DSMZ_unitig_0_quiver_consensus_1289313_1287808 | -